SRR9220310.asm1 (Gibbons-Lab/2021_microbiome_course_data): Inorganic polyphosphates metabolism
Organism: an organism or community that the file does not name
3 reactions and 2 genes.
The model file names no subsystems; reactions are grouped by the subsystem or pathway that their identifiers have in BiGG, VMH, KEGG or MetaCyc, so a group may be only a fragment of its pathway.

- H2O + Diphosphate → 2 Phosphate + H+ in the cytosol. Inorganic diphosphatase, encoded by k141_20_13.
- 47 GDP + Polyphosphate 50 → 47 GTP + Inorganic triphosphate in the cytosol. Polyphosphate utilization  GDP dependent, encoded by k141_5_24.
- 47 ATP + Inorganic triphosphate ⇌ 47 ADP + Polyphosphate 50 in the cytosol. Polyphosphate kinase  PolyP synthesis, encoded by k141_5_24.

Genes: k141_20_13, k141_5_24